# Cardiolipin Biosynthesis CL(18:1(9Z)/14:0(3-OH)/18:1(9Z)/14:0(3-OH)) (SMP0676601)

Organism: Shewanella denitrificans (strain OS217 / ATCC BAA-1090 / DSM 15013)
Category: Metabolite Pathway / Metabolic
Propagated by homology from SMP0631054

## Description
Phospholipids are membrane components in E. coli. The major phospholipids of E. coli are phosphatidylethanolamine, phosphatidylglycerol, and cardiolipin. All phospholipids contain sn-glycerol-3-phosphate esterified with fatty acids at the sn-1 and sn-2 positions. The reaction starts from a glycerone phosphate (dihydroxyacetone phosphate) produced in glycolysis. The glycerone phosphate is transformed into an sn-glycerol 3-phosphate (glycerol 3 phosphate) by NADPH-driven glycerol-3-phosphate dehydrogenase. sn-Glycerol 3-phosphate is transformed to a 1-acyl-sn-glycerol 3-phosphate (lysophosphatidic acid). This can be achieved by an sn-glycerol-3-phosphate acyltransferase that interacts either with a long-chain acyl-CoA or with an acyl-[acp]. The 1-acyl-sn-glycerol 3-phosphate is transformed into a 1,2-diacyl-sn-glycerol 3-phosphate (phosphatidic acid) through a 1-acylglycerol-3-phosphate O-acyltransferase. This compound is then converted into a CPD-diacylglycerol through a CTP phosphatidate cytididyltransferase. CPD-diacylglycerol can be transformed either into an L-1-phosphatidylserine or an L-1-phosphatidylglycerol-phosphate through a phosphatidylserine synthase or a phosphatidylglycerophosphate synthase, respectively. The L-1-phosphatidylserine transforms into L-1-phosphatidylethanolamine through a phosphatidylserine decarboxylase. On the other hand, L-1-phosphatidylglycerol-phosphate gets transformed into an L-1-phosphatidyl-glycerol through a phosphatidylglycerophosphatase. These 2 products combine to produce a cardiolipin and an ethanolamine. The L-1 phosphatidyl-glycerol can also interact with cardiolipin synthase resulting in a glycerol and a cardiolipin.